Pathway: DNA replication - Legionella pneumophila subsp. pneumophila Thunder Bay
KEGG pathway lpm03030
Organism: Legionella pneumophila subsp. pneumophila Thunder Bay (Prokaryotes > Bacteria > other Gammaproteobacteria > Legionella)
Projected from a reference pathway through KEGG orthologs, so not all of it need apply to this organism.
Class: Genetic Information Processing > Replication and repair

A complex network of interacting proteins and enzymes is required for DNA replication. Generally, DNA replication follows a multistep enzymatic pathway. At the DNA replication fork, a DNA helicase (DnaB or MCM complex) precedes the DNA synthetic machinery and unwinds the duplex parental DNA in cooperation with the SSB or RPA. On the leading strand, replication occurs continuously in a 5 to 3 direction, whereas on the lagging strand, DNA replication occurs discontinuously by synthesis and joining of short Okazaki fragments. In prokaryotes, the leading strand replication apparatus consists of a DNA polymerase (pol III core), a sliding clamp (beta), and a clamp loader (gamma delta complex). The DNA primase (DnaG) is needed to form RNA primers. Normally, during replication of the lagging-strand DNA template, an RNA primer is removed either by an RNase H or by the 5 to 3 exonuclease activity of DNA pol I, and the DNA ligase joins the Okazaki fragments. In eukaryotes, three DNA polymerases (alpha, delta, and epsilon) have been identified. DNA primase forms a permanent complex with DNA polymerase alpha. PCNA and RFC function as a clamp and a clamp loader. FEN 1 and RNase H1 remove the RNA from the Okazaki fragments and DNA ligase I joins the DNA.

## Genes
- dnaQ (LP6_1365): DNA polymerase III, epsilon subunit [K02342; EC 2.7.7.7]
- dnaE (LP6_0950): DNA polymerase III subunit alpha [K02337; EC 2.7.7.7]
- dnaX (LP6_2783): DNA polymerase III subunits gamma and tau [K02343; EC 2.7.7.7]
- holB (LP6_1381): DNA polymerase III, delta prime subunit [K02341; EC 2.7.7.7]
- holA (LP6_1327): DNA polymerase III, delta subunit [K02340; EC 2.7.7.7]
- holC (LP6_2663): DNA polymerase III, chi subunit [K02339; EC 2.7.7.7]
- dnaN (LP6_0002): DNA polymerase III, beta chain [K02338; EC 2.7.7.7]
- dnaB (LP6_0719): replicative DNA helicase [K02314; EC 5.6.2.3]
- dnaG3 (LP6_2389): DNA primase [K02316; EC 2.7.7.101]
- ssb (LP6_0348): single strand binding protein [K03111]
- LP6_0965: single-strand DNA-binding protein [K03111]
- rnhA (LP6_1364): ribonuclease H [K03469; EC 3.1.26.4]
- rnhB (LP6_1354): ribonuclease HII [K03470; EC 3.1.26.4]
- polI (LP6_0104): DNA polymerase I [K02335; EC 2.7.7.7]
- lig (LP6_0946): DNA ligase [K01972; EC 6.5.1.2]
